SRR9275062.asm1 (Gibbons-Lab/2021_microbiome_course_data): Alanine and Aspartate Metabolism
Organism: an organism or community that the file does not name
9 reactions and 15 genes.
The model file names no subsystems; reactions are grouped by the subsystem or pathway that their identifiers have in BiGG, VMH, KEGG or MetaCyc, so a group may be only a fragment of its pathway.

- L-Alanine <=> D-Alanine in the cytosol. Alanine racemase (EC 5.1.1.1), encoded by k141_22_92 or k141_70_24. Rhea 20249, 20250; KEGG R00401; MetaNetX MNXR95693.
- 2-Oxoglutarate + L-Alanine <=> L-Glutamate + Pyruvate in the cytosol. L-alanine transaminase (EC 2.6.1.2), encoded by k141_0_30 or k141_105_21 or k141_70_169 or k141_70_21. Rhea 19453, 19454; KEGG R00258; MetaNetX MNXR95698.
- 2-Oxoglutarate + L-Aspartate <=> L-Glutamate + Oxaloacetate in the cytosol. Aspartate transaminase (EC 2.6.1.1), encoded by k141_0_30 or k141_105_21 or k141_70_21 or k141_96_51. Rhea 21824, 21825; KEGG R00355; MetaNetX MNXR96079.
- L-Asparagine + H2O => L-Aspartate + Ammonium in the periplasm. L-asparaginase (EC 3.5.1.1, 3.5.1.38, 3.5.5.4), encoded by k141_15_27 or k141_92_62. Rhea 21016, 21017; KEGG R00485; MetaNetX MNXR96056.
- L-Asparagine + H2O => L-Aspartate + Ammonium in the cytosol. L-asparaginase (EC 3.5.1.1, 3.5.1.38, 3.5.5.4), encoded by k141_15_27 or k141_168_41 or k141_76_17 or k141_92_62. Rhea 21016, 21017; KEGG R00485; MetaNetX MNXR96056.
- L-Aspartate + ATP + L-Glutamine + H2O => AMP + L-Asparagine + L-Glutamate + H+ + Diphosphate in the cytosol. Asparagine synthase (glutamine-hydrolysing) (EC 6.3.5.4), encoded by k141_168_41 or k141_70_173. Rhea 12228, 12229; KEGG R00578; MetaNetX MNXR96059.
- L-Aspartate + ATP + Ammonium => AMP + L-Asparagine + H+ + Diphosphate in the cytosol. Asparagine synthetase (EC 6.3.1.1, 6.3.5.4), encoded by k141_153_29 or k141_70_173 or k141_92_62. Rhea 11372, 11373; KEGG R00483; MetaNetX MNXR96060.
- L-Aspartate + H2O + O2 => Hydrogen peroxide + Ammonium + Oxaloacetate in the cytosol. L-aspartate oxidase (EC 1.4.3.16, 1.4.3.2), encoded by k141_104_232. Rhea 19025, 19026; KEGG R00357; MetaNetX MNXR96088.
- L-Aspartate => Fumarate + Ammonium in the cytosol. L-aspartase (EC 4.3.1.1), encoded by k141_70_36. Rhea 16601, 16602; KEGG R00490; MetaNetX MNXR96099.

Genes: k141_22_92, k141_70_24, k141_0_30, k141_105_21, k141_70_169, k141_70_21, k141_15_27, k141_168_41, k141_76_17, k141_92_62, k141_70_173, k141_153_29, k141_104_232, k141_70_36, k141_96_51